Pyruvate metabolism in an organism or community that the file does not name
Subsystem of Pasteurella_0 (cgj-tang/MAMBO_MCMC_run), a genome-scale metabolic model of an organism or community that the file does not name. It holds 8 reactions and 12 genes.
The model file names no subsystems; reactions are grouped by the subsystem or pathway that their identifiers have in BiGG, VMH, KEGG or MetaCyc, so a group may be only a fragment of its pathway.

1. S Lactoylglutathione methylglyoxal lyase isomerizing, EC 4.4.1.5
   (R)-S-Lactoylglutathione <=> GSH + 2-Oxopropanal  (cytosol_0)
   Genes: kb|g.2884.peg.1869

2. (S)-lactaldehyde:NAD+ oxidoreductase, EC 1.2.1.-, 1.2.1.21, 1.2.1.22
   H2O + NAD + L-Lactaldehyde <=> NADH + 2 H+ + L-Lactate  (cytosol_0)
   Genes: kb|g.2884.peg.1430

3. Acetyl-CoA:formate C-acetyltransferase, EC 2.3.1.54
   Acetyl-CoA + Formate <=> CoA + Pyruvate  (cytosol_0)
   Genes: ((kb|g.2884.peg.90) or (kb|g.2884.peg.220)) or (kb|g.2884.peg.414)

4. S-(2-Hydroxyacyl)glutathione hydrolase, EC 3.1.2.6
   H2O + (R)-S-Lactoylglutathione => GSH + H+ + D-Lactate  (cytosol_0)
   Genes: kb|g.2884.peg.1429

5. (S)-Malate:NADP+ oxidoreductase(oxaloacetate-decarboxylating), EC 1.1.1.40
   NADP + L-Malate => NADPH + CO2 + Pyruvate  (cytosol_0)
   Genes: kb|g.2884.peg.1522

6. Orthophosphate:oxaloacetate carboxyl-lyase (phosphorylating), EC 4.1.1.31
   Phosphate + Oxaloacetate + 2 H+ <=> H2O + CO2 + Phosphoenolpyruvate  (cytosol_0)
   Genes: kb|g.2884.peg.1937

7. Acetyl phosphate phosphohydrolase, EC 3.6.1.7
   H2O + Acetylphosphate => Phosphate + Acetate + 2 H+  (cytosol_0)
   Genes: kb|g.2884.peg.1672

8. Oxaloacetate carboxy-lyase, EC 1.1.1.38, 1.1.1.40, 4.1.1.112
   Oxaloacetate + H+ => CO2 + Pyruvate  (cytosol_0)
   Genes: (kb|g.2884.peg.443) or (kb|g.2884.peg.633) or (kb|g.2884.peg.29)

Genes: kb|g.2884.peg.1869, kb|g.2884.peg.1430, kb|g.2884.peg.90, kb|g.2884.peg.220, kb|g.2884.peg.414, kb|g.2884.peg.1429, kb|g.2884.peg.1522, kb|g.2884.peg.1937, kb|g.2884.peg.1672, kb|g.2884.peg.443, kb|g.2884.peg.633, kb|g.2884.peg.29